One subsystem of SRR9220376.asm1 (Gibbons-Lab/2021_microbiome_course_data), a genome-scale metabolic model of an organism or community that the file does not name: 6 reactions and 4 genes.
The model file names no subsystems; reactions are grouped by the subsystem or pathway that their identifiers have in BiGG, VMH, KEGG or MetaCyc, so a group may be only a fragment of its pathway.

1. Allantoinase, EC 3.5.2.5
   Allantoin + H2O → Allantoate + H+  (cytosol)
   Genes: k141_10_201

2. Carboxylic acid dissociation
   CO2 + H2O ⇌ Carbonic acid  (cytosol)
   Genes: k141_22_156

3. Nitrite Reductase (Ubiquinole-8, periplasm)
   2 H+ [periplasm] + Nitrite [periplasm] + 3 Ubiquinol-8 [cytosol] → 2 H2O [periplasm] + Ammonium [periplasm] + 3 Ubiquinone-8 [cytosol]

4. Ureidoglycolate hydrolase, EC 3.5.1.116, 3.5.3.19
   H2O + 2 H+ + (-)-Ureidoglycolate → CO2 + Glyoxylate + 2 Ammonium  (cytosol)

5. Glutamate dehydrogenase (NAD), EC 1.4.1.2, 1.4.1.3, 1.4.1.4
   L-Glutamate + H2O + NAD+ ⇌ 2-Oxoglutarate + 2 H+ + NADH + Ammonia  (cytosol)
   Genes: k141_22_161

6. L-glutamate ferredoxin oxidoreductase, EC 1.4.7.1
   2-Oxoglutarate + 2 Reduced ferredoxin + L-Glutamine + 2 H+ → 2 Oxidized ferredoxin + 2 L-Glutamate  (cytosol)
   Genes: k141_10_213

Genes: k141_10_201, k141_22_161, k141_10_213, k141_22_156

Subsystem: Nitrogen metabolism